One subsystem of Lactobacillus sp. HMSC066G01 (Tjmoutinho/Lactobacillus), a genome-scale metabolic model of Lactobacillus sp. HMSC066G01: 4 reactions and 3 genes.
The model file names no subsystems; reactions are grouped by the subsystem or pathway that their identifiers have in BiGG, VMH, KEGG or MetaCyc, so a group may be only a fragment of its pathway.

1. Palmitoyl-CoA:retinol O-acyltransferase, EC 2.3.1.76
   Palmitoyl-CoA + Retinol <-> CoA + Retinol palmitate  (cytosol)
   Genes: 1739342_._3_._peg_._2751

2. Acyl-CoA:retinol O-acyltransferase, EC 2.3.1.76
   Retinol + Acyl-CoA <-> CoA + H+ + Retinyl ester  (cytosol)
   Genes: 1739342_._3_._peg_._2751

3. Retinol:NAD+ oxidoreductase, EC 1.1.1.1, 1.1.1.105
   NAD + Retinol <-> NADH + H+ + Retinal  (cytosol)
   Genes: 1739342_._3_._peg_._1104 or 1739342_._3_._peg_._515

4. Palmitoyl-CoA:retinol O-acyltransferase, EC 2.3.1.76
   Palmitoyl-CoA + 11-cis-Retinol <-> CoA + 11-cis-Retinyl palmitate  (cytosol)
   Genes: 1739342_._3_._peg_._2751

Genes: 1739342_._3_._peg_._2751, 1739342_._3_._peg_._1104, 1739342_._3_._peg_._515

Subsystem: Retinol metabolism